One subsystem of Clostridium beijerincki beijerinckii NCIMB 8052 (ModelSEED/ProjectNotebooks), a genome-scale metabolic model of an organism or community that the file does not name: 6 reactions and 11 genes.
The model file names no subsystems; reactions are grouped by the subsystem or pathway that their identifiers have in BiGG, VMH, KEGG or MetaCyc, so a group may be only a fragment of its pathway.

reaction | equation | compartment | EC | gene rule | PMID
Acetoacetyl-CoA:acetate CoA-transferase | Acetoacetyl-CoA + Acetate <-> Acetyl-CoA + Acetoacetate | cytosol | 2.8.3.-, 2.8.3.8 | peg_3759 and peg_3758 | -
ATP:acetate phosphotransferase | H+ + ATP + Propionate <-> Propionyl phosphate + ADP | cytosol | 2.7.2.1, 2.7.2.15 | peg_1157 | -
acetyl-CoA:phosphate acetyltransferase | H+ + Phosphate + Propionyl-CoA <-> Propionyl phosphate + CoA | cytosol | 2.3.1.-, 2.3.1.222, 2.3.1.8 | peg_1156 | -
Glycerone-phosphate phospho-lyase | Glycerone-phosphate -> H+ + 2-Oxopropanal + Phosphate | cytosol | 4.2.3.3 | peg_26 | -
Propane-1,2-diol:NAD+ oxidoreductase | 1,2-Propanediol + NAD <-> H+ + L-Lactaldehyde + NADH | cytosol | 1.1.1.77 | peg_453 | -
Acetyl-CoA:formate C-acetyltransferase | CoA + 2-Oxobutyrate <-> Formate + Propionyl-CoA | cytosol | 2.3.1.-, 2.3.1.54 | peg_1003 or peg_3981 or peg_1005 or peg_313 or peg_699 | -

Genes: peg_3759, peg_3758, peg_1157, peg_26, peg_453, peg_1003, peg_3981, peg_1005, peg_313, peg_699, peg_1156

Subsystem: Propanoate metabolism